dipicolinate biosynthesis in Phycisphaera mikurensis
Subsystem of Phycisphaera-mikurensis (paromita98/RECONSTRUCTION-OF-GENOME-SCALE-METABOLIC-MODEL), a genome-scale metabolic model of Phycisphaera mikurensis. It holds 3 reactions and 2 genes.

1. ATP:L-aspartate 4-phosphotransferase, EC 2.7.2.4
   ATP + L-Aspartate <-> ADP + 4-Phospho-L-aspartate  (cytosol)

2. L-Aspartate-4-semialdehyde:NADP+ oxidoreductase (phosphorylating), EC 1.2.1.11
   Phosphate + NADP + L-Aspartate4-semialdehyde <-> H+ + NADPH + 4-Phospho-L-aspartate  (cytosol)
   Genes: NC_017080_1_427181_426087

3. L-Aspartate-4-semialdehyde hydro-lyase (adding pyruvate and cyclizing), EC 4.3.3.7, 4.2.1.52
   Pyruvate + L-Aspartate4-semialdehyde -> H+ + H2O + (2S,4S)-4-Hydroxy-2,3,4,5-tetrahydrodipicolinate  (cytosol)
   Genes: NC_017080_1_817646_818497

Genes: NC_017080_1_427181_426087, NC_017080_1_817646_818497